One subsystem of Pre-synaptic neuron GSMM (SchroederLabWSU/ecMMU1868-TPS), a genome-scale metabolic model of Mus musculus: 335 reactions and 26 genes (part 1 of 4).

reaction | equation | compartment | EC | gene rule | PMID
5-glutamyl-10FTHF transport, lysosomal | 10-Formyltetrahydrofolate-[Glu](5) [cytoplasm] → 10-Formyltetrahydrofolate-[Glu](5) [lysosome] | several | - | - | -
6-glutamyl-10FTHF transport, lysosomal | 10-Formyltetrahydrofolate-[Glu](6) [cytoplasm] → 10-Formyltetrahydrofolate-[Glu](6) [lysosome] | several | - | - | -
7-glutamyl-10FTHF transport, lysosomal | 10-Formyltetrahydrofolate-[Glu](7) [cytoplasm] → 10-Formyltetrahydrofolate-[Glu](7) [lysosome] | several | - | - | -
5-glutamyl-DHF transport, lysosomal | Pentaglutamyl Folate (Dhf) [cytoplasm] → Pentaglutamyl Folate (Dhf) [lysosome] | several | - | - | -
5-glutamyl-THF transport, lysosomal | Pentaglutamyl Folate (Thf) [cytoplasm] → Pentaglutamyl Folate (Thf) [lysosome] | several | - | - | -
6-glutamyl-DHF transport, lysosomal | Hexaglutamyl Folate (Dhf) [cytoplasm] → Hexaglutamyl Folate (Dhf) [lysosome] | several | - | - | -
6-glutamyl-THF transport, lysosomal | Hexaglutamyl Folate (Thf) [cytoplasm] → Hexaglutamyl Folate (Thf) [lysosome] | several | - | - | -
7-glutamyl-DHF transport, lysosomal | Heptaglutamyl Folate (Dhf) [cytoplasm] → Heptaglutamyl Folate (Dhf) [lysosome] | several | - | - | -
7-glutamyl-THF transport, lysosomal | Heptaglutamyl Folate (Thf) [cytoplasm] → Heptaglutamyl Folate (Thf) [lysosome] | several | - | - | -
N-acetyl-galactosamine lysosomal efflux | N-Acetyl-D-Galactosamine [lysosome] → N-Acetyl-D-Galactosamine [cytoplasm] | several | - | - | -
N-acetyl-glucosamine lysosomal efflux | N-Acetyl-D-Glucosamine [lysosome] → N-Acetyl-D-Glucosamine [cytoplasm] | several | - | - | -
V-Type ATPase, H+ Transporting, Lysosomal | ATP [cytoplasm] + H2O [cytoplasm] + 0.00308999 prot_A0A0A0MQI2 [cytoplasm] + 0.0196684 prot_A0A494BAP5 [cytoplasm] + 0.00772151 prot_B1AWC2 [cytoplasm] + 0.0273191 prot_P63082 [cytoplasm] + 0.165223 prot_Q920R6 [cytoplasm] → ADP [cytoplasm] + H+ [lysosome] + Orthophosphate [cytoplasm] | several | - | Atp6v0a4 and Atp6v0b and Atp6v0c and Atp6v0e and Atp6v0d2 | -
V-Type ATPase, H+ Transporting, Lysosomal | ATP [cytoplasm] + H2O [cytoplasm] + 0.00308999 prot_A0A0A0MQI2 [cytoplasm] + 0.0196684 prot_A0A494BAP5 [cytoplasm] + 0.0273191 prot_P63082 [cytoplasm] + 0.165223 prot_Q920R6 [cytoplasm] + 0.0696647 prot_Q921S5 [cytoplasm] → ADP [cytoplasm] + H+ [lysosome] + Orthophosphate [cytoplasm] | several | - | Atp6v0b and Atp6v0c and Atp6v0e and Atp6v0a4 and Atp6v0d1 | -
V-Type ATPase, H+ Transporting, Lysosomal | ATP [cytoplasm] + H2O [cytoplasm] + 0.851869 prot_A0A0A6YVU0 [cytoplasm] + 0.427427 prot_A0A0N4SVE1 [cytoplasm] + 0.789386 prot_A0A0N4SW07 [cytoplasm] + 0.187448 prot_A0A2I3BQD9 [cytoplasm] + 0.848412 prot_B0LAC8 [cytoplasm] + 0.434445 prot_D3YZ23 [cytoplasm] + 1.48581 prot_P57746 [cytoplasm] + 0.718314 prot_Q3U7E0 [cytoplasm] → ADP [cytoplasm] + H+ [lysosome] + Orthophosphate [cytoplasm] | several | - | Atp6v1d and Atp6v1h and Atp6v1f and Atp6v1e1 and Atp6v1a and Atp6v1g1 and Atp6v1c1 and Atp6v1b2 | -
V-Type ATPase, H+ Transporting, Lysosomal | ATP [cytoplasm] + H2O [cytoplasm] + 1.58785 prot_A0A0A6YVU0 [cytoplasm] + 0.796705 prot_A0A0N4SVE1 [cytoplasm] + 1.47138 prot_A0A0N4SW07 [cytoplasm] + 0.349394 prot_A0A2I3BQD9 [cytoplasm] + 1.5814 prot_B0LAC8 [cytoplasm] + 1.06283 prot_B0V2H4 [cytoplasm] + 0.809787 prot_D3YZ23 [cytoplasm] + 2.76948 prot_P57746 [cytoplasm] → ADP [cytoplasm] + H+ [lysosome] + Orthophosphate [cytoplasm] | several | - | Atp6v1d and Atp6v1h and Atp6v1f and Atp6v1g2 and Atp6v1e1 and Atp6v1c1 and Atp6v1a and Atp6v1b2 | -
V-Type ATPase, H+ Transporting, Lysosomal | ATP [cytoplasm] + H2O [cytoplasm] + 0.271337 prot_A0A0A6YVU0 [cytoplasm] + 0.136144 prot_A0A0N4SVE1 [cytoplasm] + 0.0597058 prot_A0A2I3BQD9 [cytoplasm] + 0.270236 prot_B0LAC8 [cytoplasm] + 0.138379 prot_D3YZ23 [cytoplasm] + 0.473259 prot_P57746 [cytoplasm] + 0.229364 prot_Q8BMC1 [cytoplasm] + 0.43886 prot_Q9D593 [cytoplasm] → ADP [cytoplasm] + H+ [lysosome] + Orthophosphate [cytoplasm] | several | - | Atp6v1d and Atp6v1f and Atp6v1g3 and Atp6v1c1 and Atp6v1a and Atp6v1e2 and Atp6v1h and Atp6v1b2 | -
V-Type ATPase, H+ Transporting, Lysosomal | ATP [cytoplasm] + H2O [cytoplasm] + 1.58785 prot_A0A0A6YVU0 [cytoplasm] + 0.796705 prot_A0A0N4SVE1 [cytoplasm] + 1.47138 prot_A0A0N4SW07 [cytoplasm] + 0.349394 prot_A0A2I3BQD9 [cytoplasm] + 1.5814 prot_B0LAC8 [cytoplasm] + 0.809787 prot_D3YZ23 [cytoplasm] + 2.76948 prot_P57746 [cytoplasm] + 1.34222 prot_Q8BMC1 [cytoplasm] → ADP [cytoplasm] + H+ [lysosome] + Orthophosphate [cytoplasm] | several | - | Atp6v1d and Atp6v1h and Atp6v1f and Atp6v1g3 and Atp6v1e1 and Atp6v1a and Atp6v1c1 and Atp6v1b2 | -
V-Type ATPase, H+ Transporting, Lysosomal | ATP [cytoplasm] + H2O [cytoplasm] + 0.271337 prot_A0A0A6YVU0 [cytoplasm] + 0.136144 prot_A0A0N4SVE1 [cytoplasm] + 0.182904 prot_A0A1Y7VLG0 [cytoplasm] + 0.270236 prot_B0LAC8 [cytoplasm] + 0.18162 prot_B0V2H4 [cytoplasm] + 0.138379 prot_D3YZ23 [cytoplasm] + 0.473259 prot_P57746 [cytoplasm] + 0.43886 prot_Q9D593 [cytoplasm] → ADP [cytoplasm] + H+ [lysosome] + Orthophosphate [cytoplasm] | several | - | Atp6v1d and Atp6v1f and Atp6v1g2 and Atp6v1c2 and Atp6v1a and Atp6v1e2 and Atp6v1h and Atp6v1b2 | -
V-Type ATPase, H+ Transporting, Lysosomal | ATP [cytoplasm] + H2O [cytoplasm] + 0.271337 prot_A0A0A6YVU0 [cytoplasm] + 0.136144 prot_A0A0N4SVE1 [cytoplasm] + 0.0597058 prot_A0A2I3BQD9 [cytoplasm] + 0.270236 prot_B0LAC8 [cytoplasm] + 0.138379 prot_D3YZ23 [cytoplasm] + 0.473259 prot_P57746 [cytoplasm] + 0.229364 prot_Q8BMC1 [cytoplasm] + 0.43886 prot_Q9D593 [cytoplasm] → ADP [cytoplasm] + H+ [lysosome] + Orthophosphate [cytoplasm] | several | - | Atp6v1d and Atp6v1f and Atp6v1g3 and Atp6v1e2 and Atp6v1h and Atp6v1a and Atp6v1b2 and Atp6v1c1 | -
V-Type ATPase, H+ Transporting, Lysosomal | ATP [cytoplasm] + H2O [cytoplasm] + 1.58785 prot_A0A0A6YVU0 [cytoplasm] + 0.796705 prot_A0A0N4SVE1 [cytoplasm] + 1.47138 prot_A0A0N4SW07 [cytoplasm] + 0.349394 prot_A0A2I3BQD9 [cytoplasm] + 1.5814 prot_B0LAC8 [cytoplasm] + 1.06283 prot_B0V2H4 [cytoplasm] + 0.809787 prot_D3YZ23 [cytoplasm] + 2.76948 prot_P57746 [cytoplasm] → ADP [cytoplasm] + H+ [lysosome] + Orthophosphate [cytoplasm] | several | - | Atp6v1d and Atp6v1f and Atp6v1g2 and Atp6v1e1 and Atp6v1a and Atp6v1h and Atp6v1b2 and Atp6v1c1 | -
V-Type ATPase, H+ Transporting, Lysosomal | ATP [cytoplasm] + H2O [cytoplasm] + 0.91529 prot_A0A0A6YVU0 [cytoplasm] + 0.459249 prot_A0A0N4SVE1 [cytoplasm] + 0.848156 prot_A0A0N4SW07 [cytoplasm] + 1.30735 prot_A0A0U1RNU9 [cytoplasm] + 0.201403 prot_A0A2I3BQD9 [cytoplasm] + 0.612651 prot_B0V2H4 [cytoplasm] + 0.46679 prot_D3YZ23 [cytoplasm] + 1.59643 prot_P57746 [cytoplasm] → ADP [cytoplasm] + H+ [lysosome] + Orthophosphate [cytoplasm] | several | - | Atp6v1d and Atp6v1f and Atp6v1g2 and Atp6v1b1 and Atp6v1e1 and Atp6v1a and Atp6v1h and Atp6v1c1 | -
V-Type ATPase, H+ Transporting, Lysosomal | ATP [cytoplasm] + H2O [cytoplasm] + 0.271337 prot_A0A0A6YVU0 [cytoplasm] + 0.136144 prot_A0A0N4SVE1 [cytoplasm] + 0.182904 prot_A0A1Y7VLG0 [cytoplasm] + 0.270236 prot_B0LAC8 [cytoplasm] + 0.138379 prot_D3YZ23 [cytoplasm] + 0.473259 prot_P57746 [cytoplasm] + 0.228797 prot_Q3U7E0 [cytoplasm] + 0.43886 prot_Q9D593 [cytoplasm] → ADP [cytoplasm] + H+ [lysosome] + Orthophosphate [cytoplasm] | several | - | Atp6v1d and Atp6v1f and Atp6v1h and Atp6v1c2 and Atp6v1a and Atp6v1e2 and Atp6v1g1 and Atp6v1b2 | -
V-Type ATPase, H+ Transporting, Lysosomal | ATP [cytoplasm] + H2O [cytoplasm] + 0.271337 prot_A0A0A6YVU0 [cytoplasm] + 0.136144 prot_A0A0N4SVE1 [cytoplasm] + 0.387562 prot_A0A0U1RNU9 [cytoplasm] + 0.0597058 prot_A0A2I3BQD9 [cytoplasm] + 0.138379 prot_D3YZ23 [cytoplasm] + 0.473259 prot_P57746 [cytoplasm] + 0.229364 prot_Q8BMC1 [cytoplasm] + 0.43886 prot_Q9D593 [cytoplasm] → ADP [cytoplasm] + H+ [lysosome] + Orthophosphate [cytoplasm] | several | - | Atp6v1d and Atp6v1f and Atp6v1g3 and Atp6v1c1 and Atp6v1b1 and Atp6v1a and Atp6v1e2 and Atp6v1h | -
V-Type ATPase, H+ Transporting, Lysosomal | ATP [cytoplasm] + H2O [cytoplasm] + 0.00308999 prot_A0A0A0MQI2 [cytoplasm] + 0.0158751 prot_A0A0G2JG81 [cytoplasm] + 0.0196684 prot_A0A494BAP5 [cytoplasm] + 0.00772151 prot_B1AWC2 [cytoplasm] + 0.0273191 prot_P63082 [cytoplasm] → ADP [cytoplasm] + H+ [lysosome] + Orthophosphate [cytoplasm] | several | - | Atp6v0b and Atp6v0c and Atp6v0e and Atp6v0d2 and Atp6v0a2 | -
V-Type ATPase, H+ Transporting, Lysosomal | ATP [cytoplasm] + H2O [cytoplasm] + 0.271337 prot_A0A0A6YVU0 [cytoplasm] + 0.136144 prot_A0A0N4SVE1 [cytoplasm] + 0.0597058 prot_A0A2I3BQD9 [cytoplasm] + 0.270236 prot_B0LAC8 [cytoplasm] + 0.138379 prot_D3YZ23 [cytoplasm] + 0.473259 prot_P57746 [cytoplasm] + 0.229364 prot_Q8BMC1 [cytoplasm] + 0.43886 prot_Q9D593 [cytoplasm] → ADP [cytoplasm] + H+ [lysosome] + Orthophosphate [cytoplasm] | several | - | Atp6v1d and Atp6v1f and Atp6v1g3 and Atp6v1a and Atp6v1e2 and Atp6v1h and Atp6v1c1 and Atp6v1b2 | -
V-Type ATPase, H+ Transporting, Lysosomal | ATP [cytoplasm] + H2O [cytoplasm] + 0.91529 prot_A0A0A6YVU0 [cytoplasm] + 0.459249 prot_A0A0N4SVE1 [cytoplasm] + 0.848156 prot_A0A0N4SW07 [cytoplasm] + 1.30735 prot_A0A0U1RNU9 [cytoplasm] + 0.201403 prot_A0A2I3BQD9 [cytoplasm] + 0.46679 prot_D3YZ23 [cytoplasm] + 1.59643 prot_P57746 [cytoplasm] + 0.773706 prot_Q8BMC1 [cytoplasm] → ADP [cytoplasm] + H+ [lysosome] + Orthophosphate [cytoplasm] | several | - | Atp6v1d and Atp6v1f and Atp6v1g3 and Atp6v1e1 and Atp6v1c1 and Atp6v1b1 and Atp6v1a and Atp6v1h | -
V-Type ATPase, H+ Transporting, Lysosomal | ATP [cytoplasm] + H2O [cytoplasm] + 0.91529 prot_A0A0A6YVU0 [cytoplasm] + 0.459249 prot_A0A0N4SVE1 [cytoplasm] + 0.848156 prot_A0A0N4SW07 [cytoplasm] + 1.30735 prot_A0A0U1RNU9 [cytoplasm] + 0.616984 prot_A0A1Y7VLG0 [cytoplasm] + 0.46679 prot_D3YZ23 [cytoplasm] + 1.59643 prot_P57746 [cytoplasm] + 0.773706 prot_Q8BMC1 [cytoplasm] → ADP [cytoplasm] + H+ [lysosome] + Orthophosphate [cytoplasm] | several | - | Atp6v1d and Atp6v1h and Atp6v1f and Atp6v1g3 and Atp6v1e1 and Atp6v1c2 and Atp6v1b1 and Atp6v1a | -
V-Type ATPase, H+ Transporting, Lysosomal | ATP [cytoplasm] + H2O [cytoplasm] + 1.58785 prot_A0A0A6YVU0 [cytoplasm] + 0.796705 prot_A0A0N4SVE1 [cytoplasm] + 1.47138 prot_A0A0N4SW07 [cytoplasm] + 0.349394 prot_A0A2I3BQD9 [cytoplasm] + 1.5814 prot_B0LAC8 [cytoplasm] + 0.809787 prot_D3YZ23 [cytoplasm] + 2.76948 prot_P57746 [cytoplasm] + 1.34222 prot_Q8BMC1 [cytoplasm] → ADP [cytoplasm] + H+ [lysosome] + Orthophosphate [cytoplasm] | several | - | Atp6v1d and Atp6v1f and Atp6v1h and Atp6v1g3 and Atp6v1e1 and Atp6v1a and Atp6v1c1 and Atp6v1b2 | -
V-Type ATPase, H+ Transporting, Lysosomal | ATP [cytoplasm] + H2O [cytoplasm] + 0.271337 prot_A0A0A6YVU0 [cytoplasm] + 0.136144 prot_A0A0N4SVE1 [cytoplasm] + 0.387562 prot_A0A0U1RNU9 [cytoplasm] + 0.0597058 prot_A0A2I3BQD9 [cytoplasm] + 0.138379 prot_D3YZ23 [cytoplasm] + 0.473259 prot_P57746 [cytoplasm] + 0.228797 prot_Q3U7E0 [cytoplasm] + 0.43886 prot_Q9D593 [cytoplasm] → ADP [cytoplasm] + H+ [lysosome] + Orthophosphate [cytoplasm] | several | - | Atp6v1d and Atp6v1f and Atp6v1h and Atp6v1b1 and Atp6v1a and Atp6v1e2 and Atp6v1g1 and Atp6v1c1 | -
V-Type ATPase, H+ Transporting, Lysosomal | ATP [cytoplasm] + H2O [cytoplasm] + 1.58785 prot_A0A0A6YVU0 [cytoplasm] + 0.796705 prot_A0A0N4SVE1 [cytoplasm] + 1.47138 prot_A0A0N4SW07 [cytoplasm] + 0.349394 prot_A0A2I3BQD9 [cytoplasm] + 1.5814 prot_B0LAC8 [cytoplasm] + 0.809787 prot_D3YZ23 [cytoplasm] + 2.76948 prot_P57746 [cytoplasm] + 1.34222 prot_Q8BMC1 [cytoplasm] → ADP [cytoplasm] + H+ [lysosome] + Orthophosphate [cytoplasm] | several | - | Atp6v1d and Atp6v1f and Atp6v1h and Atp6v1g3 and Atp6v1e1 and Atp6v1c1 and Atp6v1a and Atp6v1b2 | -
V-Type ATPase, H+ Transporting, Lysosomal | ATP [cytoplasm] + H2O [cytoplasm] + 1.58785 prot_A0A0A6YVU0 [cytoplasm] + 0.796705 prot_A0A0N4SVE1 [cytoplasm] + 1.47138 prot_A0A0N4SW07 [cytoplasm] + 1.07034 prot_A0A1Y7VLG0 [cytoplasm] + 1.5814 prot_B0LAC8 [cytoplasm] + 1.06283 prot_B0V2H4 [cytoplasm] + 0.809787 prot_D3YZ23 [cytoplasm] + 2.76948 prot_P57746 [cytoplasm] → ADP [cytoplasm] + H+ [lysosome] + Orthophosphate [cytoplasm] | several | - | Atp6v1d and Atp6v1f and Atp6v1e1 and Atp6v1c2 and Atp6v1g2 and Atp6v1a and Atp6v1h and Atp6v1b2 | -
V-Type ATPase, H+ Transporting, Lysosomal | ATP [cytoplasm] + H2O [cytoplasm] + 0.271337 prot_A0A0A6YVU0 [cytoplasm] + 0.136144 prot_A0A0N4SVE1 [cytoplasm] + 0.387562 prot_A0A0U1RNU9 [cytoplasm] + 0.0597058 prot_A0A2I3BQD9 [cytoplasm] + 0.18162 prot_B0V2H4 [cytoplasm] + 0.138379 prot_D3YZ23 [cytoplasm] + 0.473259 prot_P57746 [cytoplasm] + 0.43886 prot_Q9D593 [cytoplasm] → ADP [cytoplasm] + H+ [lysosome] + Orthophosphate [cytoplasm] | several | - | Atp6v1d and Atp6v1f and Atp6v1c1 and Atp6v1g2 and Atp6v1b1 and Atp6v1a and Atp6v1e2 and Atp6v1h | -
V-Type ATPase, H+ Transporting, Lysosomal | ATP [cytoplasm] + H2O [cytoplasm] + 0.271337 prot_A0A0A6YVU0 [cytoplasm] + 0.136144 prot_A0A0N4SVE1 [cytoplasm] + 0.182904 prot_A0A1Y7VLG0 [cytoplasm] + 0.270236 prot_B0LAC8 [cytoplasm] + 0.138379 prot_D3YZ23 [cytoplasm] + 0.473259 prot_P57746 [cytoplasm] + 0.229364 prot_Q8BMC1 [cytoplasm] + 0.43886 prot_Q9D593 [cytoplasm] → ADP [cytoplasm] + H+ [lysosome] + Orthophosphate [cytoplasm] | several | - | Atp6v1d and Atp6v1h and Atp6v1f and Atp6v1g3 and Atp6v1c2 and Atp6v1e2 and Atp6v1a and Atp6v1b2 | -
V-Type ATPase, H+ Transporting, Lysosomal | ATP [cytoplasm] + H2O [cytoplasm] + 0.91529 prot_A0A0A6YVU0 [cytoplasm] + 0.459249 prot_A0A0N4SVE1 [cytoplasm] + 0.848156 prot_A0A0N4SW07 [cytoplasm] + 1.30735 prot_A0A0U1RNU9 [cytoplasm] + 0.616984 prot_A0A1Y7VLG0 [cytoplasm] + 0.46679 prot_D3YZ23 [cytoplasm] + 1.59643 prot_P57746 [cytoplasm] + 0.773706 prot_Q8BMC1 [cytoplasm] → ADP [cytoplasm] + H+ [lysosome] + Orthophosphate [cytoplasm] | several | - | Atp6v1d and Atp6v1f and Atp6v1h and Atp6v1e1 and Atp6v1c2 and Atp6v1b1 and Atp6v1a and Atp6v1g3 | -
V-Type ATPase, H+ Transporting, Lysosomal | ATP [cytoplasm] + H2O [cytoplasm] + 0.00308999 prot_A0A0A0MQI2 [cytoplasm] + 0.0281089 prot_A0A0A6YVU0 [cytoplasm] + 0.0141037 prot_A0A0N4SVE1 [cytoplasm] + 0.0260471 prot_A0A0N4SW07 [cytoplasm] + 0.0189478 prot_A0A1Y7VLG0 [cytoplasm] + 0.0196684 prot_A0A494BAP5 [cytoplasm] + 0.0279948 prot_B0LAC8 [cytoplasm] + 0.0143353 prot_D3YZ23 [cytoplasm] + 0.0490268 prot_P57746 [cytoplasm] + 0.0273191 prot_P63082 [cytoplasm] + 0.023702 prot_Q3U7E0 [cytoplasm] + 0.165223 prot_Q920R6 [cytoplasm] + 0.0696647 prot_Q921S5 [cytoplasm] → ADP [cytoplasm] + H+ [lysosome] + Orthophosphate [cytoplasm] | several | - | Atp6v0b and Atp6v0c and Atp6v0e and Atp6v0d1 and Atp6v0a4 and Atp6v1d and Atp6v1f and Atp6v1e1 and Atp6v1c2 and Atp6v1a and Atp6v1h and Atp6v1g1 and Atp6v1b2 | -
V-Type ATPase, H+ Transporting, Lysosomal | ATP [cytoplasm] + H2O [cytoplasm] + 0.851869 prot_A0A0A6YVU0 [cytoplasm] + 0.427427 prot_A0A0N4SVE1 [cytoplasm] + 0.789386 prot_A0A0N4SW07 [cytoplasm] + 1.21676 prot_A0A0U1RNU9 [cytoplasm] + 0.574232 prot_A0A1Y7VLG0 [cytoplasm] + 0.434445 prot_D3YZ23 [cytoplasm] + 1.48581 prot_P57746 [cytoplasm] + 0.718314 prot_Q3U7E0 [cytoplasm] → ADP [cytoplasm] + H+ [lysosome] + Orthophosphate [cytoplasm] | several | - | Atp6v1d and Atp6v1h and Atp6v1f and Atp6v1e1 and Atp6v1c2 and Atp6v1b1 and Atp6v1a and Atp6v1g1 | -
V-Type ATPase, H+ Transporting, Lysosomal | ATP [cytoplasm] + H2O [cytoplasm] + 0.271337 prot_A0A0A6YVU0 [cytoplasm] + 0.136144 prot_A0A0N4SVE1 [cytoplasm] + 0.0597058 prot_A0A2I3BQD9 [cytoplasm] + 0.270236 prot_B0LAC8 [cytoplasm] + 0.138379 prot_D3YZ23 [cytoplasm] + 0.473259 prot_P57746 [cytoplasm] + 0.229364 prot_Q8BMC1 [cytoplasm] + 0.43886 prot_Q9D593 [cytoplasm] → ADP [cytoplasm] + H+ [lysosome] + Orthophosphate [cytoplasm] | several | - | Atp6v1d and Atp6v1f and Atp6v1c1 and Atp6v1a and Atp6v1e2 and Atp6v1h and Atp6v1g3 and Atp6v1b2 | -
V-Type ATPase, H+ Transporting, Lysosomal | ATP [cytoplasm] + H2O [cytoplasm] + 0.851869 prot_A0A0A6YVU0 [cytoplasm] + 0.427427 prot_A0A0N4SVE1 [cytoplasm] + 0.789386 prot_A0A0N4SW07 [cytoplasm] + 0.187448 prot_A0A2I3BQD9 [cytoplasm] + 0.848412 prot_B0LAC8 [cytoplasm] + 0.434445 prot_D3YZ23 [cytoplasm] + 1.48581 prot_P57746 [cytoplasm] + 0.718314 prot_Q3U7E0 [cytoplasm] → ADP [cytoplasm] + H+ [lysosome] + Orthophosphate [cytoplasm] | several | - | Atp6v1d and Atp6v1f and Atp6v1e1 and Atp6v1a and Atp6v1h and Atp6v1g1 and Atp6v1c1 and Atp6v1b2 | -
V-Type ATPase, H+ Transporting, Lysosomal | ATP [cytoplasm] + H2O [cytoplasm] + 0.91529 prot_A0A0A6YVU0 [cytoplasm] + 0.459249 prot_A0A0N4SVE1 [cytoplasm] + 0.848156 prot_A0A0N4SW07 [cytoplasm] + 1.30735 prot_A0A0U1RNU9 [cytoplasm] + 0.201403 prot_A0A2I3BQD9 [cytoplasm] + 0.612651 prot_B0V2H4 [cytoplasm] + 0.46679 prot_D3YZ23 [cytoplasm] + 1.59643 prot_P57746 [cytoplasm] → ADP [cytoplasm] + H+ [lysosome] + Orthophosphate [cytoplasm] | several | - | Atp6v1d and Atp6v1h and Atp6v1f and Atp6v1g2 and Atp6v1e1 and Atp6v1b1 and Atp6v1a and Atp6v1c1 | -
V-Type ATPase, H+ Transporting, Lysosomal | ATP [cytoplasm] + H2O [cytoplasm] + 0.91529 prot_A0A0A6YVU0 [cytoplasm] + 0.459249 prot_A0A0N4SVE1 [cytoplasm] + 0.848156 prot_A0A0N4SW07 [cytoplasm] + 1.30735 prot_A0A0U1RNU9 [cytoplasm] + 0.616984 prot_A0A1Y7VLG0 [cytoplasm] + 0.612651 prot_B0V2H4 [cytoplasm] + 0.46679 prot_D3YZ23 [cytoplasm] + 1.59643 prot_P57746 [cytoplasm] → ADP [cytoplasm] + H+ [lysosome] + Orthophosphate [cytoplasm] | several | - | Atp6v1d and Atp6v1f and Atp6v1g2 and Atp6v1h and Atp6v1e1 and Atp6v1c2 and Atp6v1b1 and Atp6v1a | -
V-Type ATPase, H+ Transporting, Lysosomal | ATP [cytoplasm] + H2O [cytoplasm] + 0.271337 prot_A0A0A6YVU0 [cytoplasm] + 0.136144 prot_A0A0N4SVE1 [cytoplasm] + 0.0597058 prot_A0A2I3BQD9 [cytoplasm] + 0.270236 prot_B0LAC8 [cytoplasm] + 0.138379 prot_D3YZ23 [cytoplasm] + 0.473259 prot_P57746 [cytoplasm] + 0.228797 prot_Q3U7E0 [cytoplasm] + 0.43886 prot_Q9D593 [cytoplasm] → ADP [cytoplasm] + H+ [lysosome] + Orthophosphate [cytoplasm] | several | - | Atp6v1d and Atp6v1f and Atp6v1c1 and Atp6v1a and Atp6v1e2 and Atp6v1h and Atp6v1g1 and Atp6v1b2 | -
V-Type ATPase, H+ Transporting, Lysosomal | ATP [cytoplasm] + H2O [cytoplasm] + 0.271337 prot_A0A0A6YVU0 [cytoplasm] + 0.136144 prot_A0A0N4SVE1 [cytoplasm] + 0.387562 prot_A0A0U1RNU9 [cytoplasm] + 0.0597058 prot_A0A2I3BQD9 [cytoplasm] + 0.138379 prot_D3YZ23 [cytoplasm] + 0.473259 prot_P57746 [cytoplasm] + 0.228797 prot_Q3U7E0 [cytoplasm] + 0.43886 prot_Q9D593 [cytoplasm] → ADP [cytoplasm] + H+ [lysosome] + Orthophosphate [cytoplasm] | several | - | Atp6v1d and Atp6v1f and Atp6v1b1 and Atp6v1a and Atp6v1e2 and Atp6v1h and Atp6v1g1 and Atp6v1c1 | -
V-Type ATPase, H+ Transporting, Lysosomal | ATP [cytoplasm] + H2O [cytoplasm] + 0.271337 prot_A0A0A6YVU0 [cytoplasm] + 0.136144 prot_A0A0N4SVE1 [cytoplasm] + 0.0597058 prot_A0A2I3BQD9 [cytoplasm] + 0.270236 prot_B0LAC8 [cytoplasm] + 0.18162 prot_B0V2H4 [cytoplasm] + 0.138379 prot_D3YZ23 [cytoplasm] + 0.473259 prot_P57746 [cytoplasm] + 0.43886 prot_Q9D593 [cytoplasm] → ADP [cytoplasm] + H+ [lysosome] + Orthophosphate [cytoplasm] | several | - | Atp6v1d and Atp6v1f and Atp6v1g2 and Atp6v1e2 and Atp6v1h and Atp6v1c1 and Atp6v1a and Atp6v1b2 | -
V-Type ATPase, H+ Transporting, Lysosomal | ATP [cytoplasm] + H2O [cytoplasm] + 0.91529 prot_A0A0A6YVU0 [cytoplasm] + 0.459249 prot_A0A0N4SVE1 [cytoplasm] + 0.848156 prot_A0A0N4SW07 [cytoplasm] + 1.30735 prot_A0A0U1RNU9 [cytoplasm] + 0.616984 prot_A0A1Y7VLG0 [cytoplasm] + 0.612651 prot_B0V2H4 [cytoplasm] + 0.46679 prot_D3YZ23 [cytoplasm] + 1.59643 prot_P57746 [cytoplasm] → ADP [cytoplasm] + H+ [lysosome] + Orthophosphate [cytoplasm] | several | - | Atp6v1d and Atp6v1h and Atp6v1f and Atp6v1e1 and Atp6v1c2 and Atp6v1g2 and Atp6v1b1 and Atp6v1a | -
V-Type ATPase, H+ Transporting, Lysosomal | ATP [cytoplasm] + H2O [cytoplasm] + 0.271337 prot_A0A0A6YVU0 [cytoplasm] + 0.136144 prot_A0A0N4SVE1 [cytoplasm] + 0.0597058 prot_A0A2I3BQD9 [cytoplasm] + 0.270236 prot_B0LAC8 [cytoplasm] + 0.138379 prot_D3YZ23 [cytoplasm] + 0.473259 prot_P57746 [cytoplasm] + 0.229364 prot_Q8BMC1 [cytoplasm] + 0.43886 prot_Q9D593 [cytoplasm] → ADP [cytoplasm] + H+ [lysosome] + Orthophosphate [cytoplasm] | several | - | Atp6v1d and Atp6v1h and Atp6v1f and Atp6v1e2 and Atp6v1g3 and Atp6v1c1 and Atp6v1a and Atp6v1b2 | -
V-Type ATPase, H+ Transporting, Lysosomal | ATP [cytoplasm] + H2O [cytoplasm] + 0.271337 prot_A0A0A6YVU0 [cytoplasm] + 0.136144 prot_A0A0N4SVE1 [cytoplasm] + 0.387562 prot_A0A0U1RNU9 [cytoplasm] + 0.182904 prot_A0A1Y7VLG0 [cytoplasm] + 0.138379 prot_D3YZ23 [cytoplasm] + 0.473259 prot_P57746 [cytoplasm] + 0.229364 prot_Q8BMC1 [cytoplasm] + 0.43886 prot_Q9D593 [cytoplasm] → ADP [cytoplasm] + H+ [lysosome] + Orthophosphate [cytoplasm] | several | - | Atp6v1d and Atp6v1f and Atp6v1g3 and Atp6v1c2 and Atp6v1b1 and Atp6v1e2 and Atp6v1h and Atp6v1a | -
V-Type ATPase, H+ Transporting, Lysosomal | ATP [cytoplasm] + H2O [cytoplasm] + 0.91529 prot_A0A0A6YVU0 [cytoplasm] + 0.459249 prot_A0A0N4SVE1 [cytoplasm] + 0.848156 prot_A0A0N4SW07 [cytoplasm] + 1.30735 prot_A0A0U1RNU9 [cytoplasm] + 0.201403 prot_A0A2I3BQD9 [cytoplasm] + 0.46679 prot_D3YZ23 [cytoplasm] + 1.59643 prot_P57746 [cytoplasm] + 0.773706 prot_Q8BMC1 [cytoplasm] → ADP [cytoplasm] + H+ [lysosome] + Orthophosphate [cytoplasm] | several | - | Atp6v1d and Atp6v1f and Atp6v1e1 and Atp6v1b1 and Atp6v1a and Atp6v1h and Atp6v1g3 and Atp6v1c1 | -
V-Type ATPase, H+ Transporting, Lysosomal | ATP [cytoplasm] + H2O [cytoplasm] + 0.271337 prot_A0A0A6YVU0 [cytoplasm] + 0.136144 prot_A0A0N4SVE1 [cytoplasm] + 0.0597058 prot_A0A2I3BQD9 [cytoplasm] + 0.270236 prot_B0LAC8 [cytoplasm] + 0.138379 prot_D3YZ23 [cytoplasm] + 0.473259 prot_P57746 [cytoplasm] + 0.228797 prot_Q3U7E0 [cytoplasm] + 0.43886 prot_Q9D593 [cytoplasm] → ADP [cytoplasm] + H+ [lysosome] + Orthophosphate [cytoplasm] | several | - | Atp6v1d and Atp6v1h and Atp6v1f and Atp6v1c1 and Atp6v1a and Atp6v1e2 and Atp6v1g1 and Atp6v1b2 | -
V-Type ATPase, H+ Transporting, Lysosomal | ATP [cytoplasm] + H2O [cytoplasm] + 0.851869 prot_A0A0A6YVU0 [cytoplasm] + 0.427427 prot_A0A0N4SVE1 [cytoplasm] + 0.789386 prot_A0A0N4SW07 [cytoplasm] + 0.187448 prot_A0A2I3BQD9 [cytoplasm] + 0.848412 prot_B0LAC8 [cytoplasm] + 0.434445 prot_D3YZ23 [cytoplasm] + 1.48581 prot_P57746 [cytoplasm] + 0.718314 prot_Q3U7E0 [cytoplasm] → ADP [cytoplasm] + H+ [lysosome] + Orthophosphate [cytoplasm] | several | - | Atp6v1d and Atp6v1f and Atp6v1g1 and Atp6v1h and Atp6v1e1 and Atp6v1c1 and Atp6v1a and Atp6v1b2 | -
V-Type ATPase, H+ Transporting, Lysosomal | ATP [cytoplasm] + H2O [cytoplasm] + 0.91529 prot_A0A0A6YVU0 [cytoplasm] + 0.459249 prot_A0A0N4SVE1 [cytoplasm] + 0.848156 prot_A0A0N4SW07 [cytoplasm] + 1.30735 prot_A0A0U1RNU9 [cytoplasm] + 0.201403 prot_A0A2I3BQD9 [cytoplasm] + 0.612651 prot_B0V2H4 [cytoplasm] + 0.46679 prot_D3YZ23 [cytoplasm] + 1.59643 prot_P57746 [cytoplasm] → ADP [cytoplasm] + H+ [lysosome] + Orthophosphate [cytoplasm] | several | - | Atp6v1d and Atp6v1h and Atp6v1f and Atp6v1e1 and Atp6v1c1 and Atp6v1g2 and Atp6v1b1 and Atp6v1a | -
V-Type ATPase, H+ Transporting, Lysosomal | ATP [cytoplasm] + H2O [cytoplasm] + 0.271337 prot_A0A0A6YVU0 [cytoplasm] + 0.136144 prot_A0A0N4SVE1 [cytoplasm] + 0.387562 prot_A0A0U1RNU9 [cytoplasm] + 0.0597058 prot_A0A2I3BQD9 [cytoplasm] + 0.138379 prot_D3YZ23 [cytoplasm] + 0.473259 prot_P57746 [cytoplasm] + 0.229364 prot_Q8BMC1 [cytoplasm] + 0.43886 prot_Q9D593 [cytoplasm] → ADP [cytoplasm] + H+ [lysosome] + Orthophosphate [cytoplasm] | several | - | Atp6v1d and Atp6v1f and Atp6v1g3 and Atp6v1b1 and Atp6v1a and Atp6v1e2 and Atp6v1h and Atp6v1c1 | -
V-Type ATPase, H+ Transporting, Lysosomal | ATP [cytoplasm] + H2O [cytoplasm] + 1.58785 prot_A0A0A6YVU0 [cytoplasm] + 0.796705 prot_A0A0N4SVE1 [cytoplasm] + 1.47138 prot_A0A0N4SW07 [cytoplasm] + 1.07034 prot_A0A1Y7VLG0 [cytoplasm] + 1.5814 prot_B0LAC8 [cytoplasm] + 0.809787 prot_D3YZ23 [cytoplasm] + 2.76948 prot_P57746 [cytoplasm] + 1.34222 prot_Q8BMC1 [cytoplasm] → ADP [cytoplasm] + H+ [lysosome] + Orthophosphate [cytoplasm] | several | - | Atp6v1d and Atp6v1f and Atp6v1g3 and Atp6v1e1 and Atp6v1c2 and Atp6v1a and Atp6v1h and Atp6v1b2 | -
V-Type ATPase, H+ Transporting, Lysosomal | ATP [cytoplasm] + H2O [cytoplasm] + 0.271337 prot_A0A0A6YVU0 [cytoplasm] + 0.136144 prot_A0A0N4SVE1 [cytoplasm] + 0.0597058 prot_A0A2I3BQD9 [cytoplasm] + 0.270236 prot_B0LAC8 [cytoplasm] + 0.18162 prot_B0V2H4 [cytoplasm] + 0.138379 prot_D3YZ23 [cytoplasm] + 0.473259 prot_P57746 [cytoplasm] + 0.43886 prot_Q9D593 [cytoplasm] → ADP [cytoplasm] + H+ [lysosome] + Orthophosphate [cytoplasm] | several | - | Atp6v1d and Atp6v1f and Atp6v1g2 and Atp6v1a and Atp6v1e2 and Atp6v1h and Atp6v1c1 and Atp6v1b2 | -
V-Type ATPase, H+ Transporting, Lysosomal | ATP [cytoplasm] + H2O [cytoplasm] + 0.271337 prot_A0A0A6YVU0 [cytoplasm] + 0.136144 prot_A0A0N4SVE1 [cytoplasm] + 0.182904 prot_A0A1Y7VLG0 [cytoplasm] + 0.270236 prot_B0LAC8 [cytoplasm] + 0.18162 prot_B0V2H4 [cytoplasm] + 0.138379 prot_D3YZ23 [cytoplasm] + 0.473259 prot_P57746 [cytoplasm] + 0.43886 prot_Q9D593 [cytoplasm] → ADP [cytoplasm] + H+ [lysosome] + Orthophosphate [cytoplasm] | several | - | Atp6v1d and Atp6v1f and Atp6v1g2 and Atp6v1c2 and Atp6v1e2 and Atp6v1h and Atp6v1a and Atp6v1b2 | -
V-Type ATPase, H+ Transporting, Lysosomal | ATP [cytoplasm] + H2O [cytoplasm] + 0.271337 prot_A0A0A6YVU0 [cytoplasm] + 0.136144 prot_A0A0N4SVE1 [cytoplasm] + 0.387562 prot_A0A0U1RNU9 [cytoplasm] + 0.0597058 prot_A0A2I3BQD9 [cytoplasm] + 0.138379 prot_D3YZ23 [cytoplasm] + 0.473259 prot_P57746 [cytoplasm] + 0.228797 prot_Q3U7E0 [cytoplasm] + 0.43886 prot_Q9D593 [cytoplasm] → ADP [cytoplasm] + H+ [lysosome] + Orthophosphate [cytoplasm] | several | - | Atp6v1d and Atp6v1f and Atp6v1h and Atp6v1c1 and Atp6v1b1 and Atp6v1a and Atp6v1e2 and Atp6v1g1 | -
V-Type ATPase, H+ Transporting, Lysosomal | ATP [cytoplasm] + H2O [cytoplasm] + 1.58785 prot_A0A0A6YVU0 [cytoplasm] + 0.796705 prot_A0A0N4SVE1 [cytoplasm] + 1.47138 prot_A0A0N4SW07 [cytoplasm] + 1.07034 prot_A0A1Y7VLG0 [cytoplasm] + 1.5814 prot_B0LAC8 [cytoplasm] + 0.809787 prot_D3YZ23 [cytoplasm] + 2.76948 prot_P57746 [cytoplasm] + 1.34222 prot_Q8BMC1 [cytoplasm] → ADP [cytoplasm] + H+ [lysosome] + Orthophosphate [cytoplasm] | several | - | Atp6v1d and Atp6v1h and Atp6v1f and Atp6v1e1 and Atp6v1c2 and Atp6v1a and Atp6v1g3 and Atp6v1b2 | -
V-Type ATPase, H+ Transporting, Lysosomal | ATP [cytoplasm] + H2O [cytoplasm] + 0.271337 prot_A0A0A6YVU0 [cytoplasm] + 0.136144 prot_A0A0N4SVE1 [cytoplasm] + 0.0597058 prot_A0A2I3BQD9 [cytoplasm] + 0.270236 prot_B0LAC8 [cytoplasm] + 0.18162 prot_B0V2H4 [cytoplasm] + 0.138379 prot_D3YZ23 [cytoplasm] + 0.473259 prot_P57746 [cytoplasm] + 0.43886 prot_Q9D593 [cytoplasm] → ADP [cytoplasm] + H+ [lysosome] + Orthophosphate [cytoplasm] | several | - | Atp6v1d and Atp6v1h and Atp6v1f and Atp6v1g2 and Atp6v1e2 and Atp6v1a and Atp6v1b2 and Atp6v1c1 | -
V-Type ATPase, H+ Transporting, Lysosomal | ATP [cytoplasm] + H2O [cytoplasm] + 0.271337 prot_A0A0A6YVU0 [cytoplasm] + 0.136144 prot_A0A0N4SVE1 [cytoplasm] + 0.387562 prot_A0A0U1RNU9 [cytoplasm] + 0.182904 prot_A0A1Y7VLG0 [cytoplasm] + 0.18162 prot_B0V2H4 [cytoplasm] + 0.138379 prot_D3YZ23 [cytoplasm] + 0.473259 prot_P57746 [cytoplasm] + 0.43886 prot_Q9D593 [cytoplasm] → ADP [cytoplasm] + H+ [lysosome] + Orthophosphate [cytoplasm] | several | - | Atp6v1d and Atp6v1h and Atp6v1f and Atp6v1c2 and Atp6v1g2 and Atp6v1b1 and Atp6v1e2 and Atp6v1a | -
V-Type ATPase, H+ Transporting, Lysosomal | ATP [cytoplasm] + H2O [cytoplasm] + 0.271337 prot_A0A0A6YVU0 [cytoplasm] + 0.136144 prot_A0A0N4SVE1 [cytoplasm] + 0.387562 prot_A0A0U1RNU9 [cytoplasm] + 0.182904 prot_A0A1Y7VLG0 [cytoplasm] + 0.18162 prot_B0V2H4 [cytoplasm] + 0.138379 prot_D3YZ23 [cytoplasm] + 0.473259 prot_P57746 [cytoplasm] + 0.43886 prot_Q9D593 [cytoplasm] → ADP [cytoplasm] + H+ [lysosome] + Orthophosphate [cytoplasm] | several | - | Atp6v1d and Atp6v1f and Atp6v1g2 and Atp6v1c2 and Atp6v1b1 and Atp6v1a and Atp6v1e2 and Atp6v1h | -
V-Type ATPase, H+ Transporting, Lysosomal | ATP [cytoplasm] + H2O [cytoplasm] + 0.851869 prot_A0A0A6YVU0 [cytoplasm] + 0.427427 prot_A0A0N4SVE1 [cytoplasm] + 0.789386 prot_A0A0N4SW07 [cytoplasm] + 0.574232 prot_A0A1Y7VLG0 [cytoplasm] + 0.848412 prot_B0LAC8 [cytoplasm] + 0.434445 prot_D3YZ23 [cytoplasm] + 1.48581 prot_P57746 [cytoplasm] + 0.718314 prot_Q3U7E0 [cytoplasm] → ADP [cytoplasm] + H+ [lysosome] + Orthophosphate [cytoplasm] | several | - | Atp6v1d and Atp6v1f and Atp6v1h and Atp6v1e1 and Atp6v1c2 and Atp6v1a and Atp6v1g1 and Atp6v1b2 | -
V-Type ATPase, H+ Transporting, Lysosomal | ATP [cytoplasm] + H2O [cytoplasm] + 0.271337 prot_A0A0A6YVU0 [cytoplasm] + 0.136144 prot_A0A0N4SVE1 [cytoplasm] + 0.387562 prot_A0A0U1RNU9 [cytoplasm] + 0.182904 prot_A0A1Y7VLG0 [cytoplasm] + 0.18162 prot_B0V2H4 [cytoplasm] + 0.138379 prot_D3YZ23 [cytoplasm] + 0.473259 prot_P57746 [cytoplasm] + 0.43886 prot_Q9D593 [cytoplasm] → ADP [cytoplasm] + H+ [lysosome] + Orthophosphate [cytoplasm] | several | - | Atp6v1d and Atp6v1f and Atp6v1c2 and Atp6v1g2 and Atp6v1b1 and Atp6v1a and Atp6v1e2 and Atp6v1h | -
V-Type ATPase, H+ Transporting, Lysosomal | ATP [cytoplasm] + H2O [cytoplasm] + 0.271337 prot_A0A0A6YVU0 [cytoplasm] + 0.136144 prot_A0A0N4SVE1 [cytoplasm] + 0.182904 prot_A0A1Y7VLG0 [cytoplasm] + 0.270236 prot_B0LAC8 [cytoplasm] + 0.18162 prot_B0V2H4 [cytoplasm] + 0.138379 prot_D3YZ23 [cytoplasm] + 0.473259 prot_P57746 [cytoplasm] + 0.43886 prot_Q9D593 [cytoplasm] → ADP [cytoplasm] + H+ [lysosome] + Orthophosphate [cytoplasm] | several | - | Atp6v1d and Atp6v1h and Atp6v1f and Atp6v1c2 and Atp6v1g2 and Atp6v1e2 and Atp6v1a and Atp6v1b2 | -
V-Type ATPase, H+ Transporting, Lysosomal | ATP [cytoplasm] + H2O [cytoplasm] + 0.271337 prot_A0A0A6YVU0 [cytoplasm] + 0.136144 prot_A0A0N4SVE1 [cytoplasm] + 0.387562 prot_A0A0U1RNU9 [cytoplasm] + 0.0597058 prot_A0A2I3BQD9 [cytoplasm] + 0.138379 prot_D3YZ23 [cytoplasm] + 0.473259 prot_P57746 [cytoplasm] + 0.229364 prot_Q8BMC1 [cytoplasm] + 0.43886 prot_Q9D593 [cytoplasm] → ADP [cytoplasm] + H+ [lysosome] + Orthophosphate [cytoplasm] | several | - | Atp6v1d and Atp6v1f and Atp6v1b1 and Atp6v1e2 and Atp6v1g3 and Atp6v1h and Atp6v1c1 and Atp6v1a | -

Subsystem: Transport, lysosomal